Reactions with no subsystem in an organism or community that the file does not name (part 2 of 13)
Subsystem of pairedModel_I3M17_Kbase.sbml_6B07_Kbase (ashi198/FBA_analysis), a genome-scale metabolic model of an organism or community that the file does not name. It holds 1888 reactions.

146. glycerol 3 phosphate acyltransferase C18 0 (I3M17_Kbase.sbml_R_rxn08551_c0)
   H plus + Glycerol 3 phosphate + Octadecanoyl ACP => ACP + 1 octadecanoyl sn glycerol 3 phosphate  (cytosol_0)
   Note: PROTEIN_ASSOCIATION:I3M17.fsa_assembly.RAST.CDS.2813

147. Malonyl CoA acyl carrier protein S malonyltransferase (I3M17_Kbase.sbml_R_rxn05465_c0)
   H plus + ACP + Malonyl CoA <=> CoA + Malonyl acyl carrierprotein  (cytosol_0)
   Note: PROTEIN_ASSOCIATION:((I3M17.fsa_assembly.RAST.CDS.2031 or I3M17.fsa_assembly.RAST.CDS.1639) or I3M17.fsa_assembly.RAST.CDS.723)

148. butyryl acyl carrier protein malonyl acyl carrier protein C acyltransferase decarboxylating (I3M17_Kbase.sbml_R_rxn05346_c0)
   Butyryl ACP + Malonyl acyl carrierprotein => CO2 + ACP + 3 Oxohexanoyl acp  (cytosol_0)
   Note: PROTEIN_ASSOCIATION:(I3M17.fsa_assembly.RAST.CDS.722 or I3M17.fsa_assembly.RAST.CDS.4843)

149. 3R 3 Hydroxyhexanoyl acyl carrier protein NADP plus oxidoreductase (I3M17_Kbase.sbml_R_rxn05337_c0)
   NADP + D 3 Hydroxyhexanoyl acp <=> NADPH + 3 Oxohexanoyl acp  (cytosol_0)
   Note: PROTEIN_ASSOCIATION:I3M17.fsa_assembly.RAST.CDS.1653

150. laurate acyl carrier protein ligase (I3M17_Kbase.sbml_R_rxn08020_c0)
   ATP + ACP + ddca => PPi + H plus + AMP + Dodecanoyl ACP  (cytosol_0)
   Note: PROTEIN_ASSOCIATION:I3M17.fsa_assembly.RAST.CDS.723

151. nitric oxide oxidized azurin oxidoreductase (I3M17_Kbase.sbml_R_rxn05890_c0)
   H2O + NO + Oxidized azurin <=> 2 H plus + Nitrite + Reduced azurin  (cytosol_0)
   Note: PROTEIN_ASSOCIATION:I3M17.fsa_assembly.RAST.CDS.1042

152. GDP D mannose NAD plus 6 oxidoreductase (I3M17_Kbase.sbml_R_rxn00638_c0)
   2 NAD + GDP mannose + H2O <=> 3 H plus + 2 NADH + GDP D mannuronate  (cytosol_0)
   Note: PROTEIN_ASSOCIATION:I3M17.fsa_assembly.RAST.CDS.5334

153. 8 methyl trans dec 2 enoyl ACP NAD plus oxidoreductase A specific (I3M17_Kbase.sbml_R_rxn05435_c0)
   H plus + NADH + 8 methyl trans dec 2 enoyl ACP => NAD + 8 methyl decanoyl ACP  (cytosol_0)
   Note: PROTEIN_ASSOCIATION:I3M17.fsa_assembly.RAST.CDS.4736

154. Glycerate NAD plus oxidoreductase (I3M17_Kbase.sbml_R_rxn01280_c0)
   NAD + Glycerate <=> H plus + NADH + Tartronate semialdehyde  (cytosol_0)
   Note: PROTEIN_ASSOCIATION:I3M17.fsa_assembly.RAST.CDS.169

155. 14 methyl trans pentadec 2 enoyl ACP NAD plus oxidoreductase A specific (I3M17_Kbase.sbml_R_rxn05450_c0)
   H plus + NADH + 14 methyl trans pentadec 2 enoyl ACP => NAD + 14 methyl pentadecanoyl ACP  (cytosol_0)
   Note: PROTEIN_ASSOCIATION:I3M17.fsa_assembly.RAST.CDS.4736

156. 13 methyl trans tetra dec 2 enoyl ACP NAD plus oxidoreductase A specific (I3M17_Kbase.sbml_R_rxn05443_c0)
   H plus + NADH + 13 methyl trans tetra dec 2 enoyl ACP => NAD + 13 methyl tetra decanoyl ACP  (cytosol_0)
   Note: PROTEIN_ASSOCIATION:I3M17.fsa_assembly.RAST.CDS.4736

157. 2 5 Dihydro 5 oxofuran 2 acetate lyase decyclizing (I3M17_Kbase.sbml_R_rxn02782_c0)
   Muconolactone <=> H plus + cis cis Muconate  (cytosol_0)
   Note: PROTEIN_ASSOCIATION:I3M17.fsa_assembly.RAST.CDS.3496

158. S dihydroorotate amidohydrolase (I3M17_Kbase.sbml_R_rxn01465_c0)
   H2O + S Dihydroorotate <=> H plus + N Carbamoyl L aspartate  (cytosol_0)
   Note: PROTEIN_ASSOCIATION:(I3M17.fsa_assembly.RAST.CDS.2159 or I3M17.fsa_assembly.RAST.CDS.3372 or I3M17.fsa_assembly.RAST.CDS.5314 or I3M17.fsa_assembly.RAST.CDS.3371)

159. L Homoserine NAD plus oxidoreductase (I3M17_Kbase.sbml_R_rxn01301_c0)
   NAD + L Homoserine <=> H plus + NADH + L Aspartate4 semialdehyde  (cytosol_0)
   Note: PROTEIN_ASSOCIATION:(I3M17.fsa_assembly.RAST.CDS.919 or I3M17.fsa_assembly.RAST.CDS.4574 or I3M17.fsa_assembly.RAST.CDS.4112)

160. L Aspartate 4 semialdehyde NADP plus oxidoreductase phosphorylating (I3M17_Kbase.sbml_R_rxn01643_c0)
   H plus + NADPH + 4 Phospho L aspartate => NADP + Phosphate + L Aspartate4 semialdehyde  (cytosol_0)
   Note: PROTEIN_ASSOCIATION:I3M17.fsa_assembly.RAST.CDS.5060

161. L Aspartate 4 semialdehyde hydro lyase adding pyruvate and cyclizing (I3M17_Kbase.sbml_R_rxn01644_c0)
   Pyruvate + L Aspartate4 semialdehyde => H plus + 2 H2O + Dihydrodipicolinate  (cytosol_0)
   Note: PROTEIN_ASSOCIATION:(I3M17.fsa_assembly.RAST.CDS.420 or I3M17.fsa_assembly.RAST.CDS.4131)

162. ITP cytidine 5 phosphotransferase (I3M17_Kbase.sbml_R_rxn00707_c0)
   Cytidine + ITP <=> H plus + CMP + IDP  (cytosol_0)
   Note: PROTEIN_ASSOCIATION:I3M17.fsa_assembly.RAST.CDS.4935

163. myo Inositol NAD plus 2 oxidoreductase (I3M17_Kbase.sbml_R_rxn00879_c0)
   NAD + L Inositol <=> H plus + NADH + 2 Inosose  (cytosol_0)
   Note: PROTEIN_ASSOCIATION:((I3M17.fsa_assembly.RAST.CDS.1306 or I3M17.fsa_assembly.RAST.CDS.41 or I3M17.fsa_assembly.RAST.CDS.890 or I3M17.fsa_assembly.RAST.CDS.1025 or I3M17.fsa_assembly.RAST.CDS.1187 or I3M17.fsa_assembly.RAST.CDS.3638 or I3M17.fsa_assembly.RAST.CDS.4021 or I3M17.fsa_assembly.RAST.CDS.5142 or I3M17.fsa_assembly.RAST.CDS.3986 or I3M17.fsa_assembly.RAST.CDS.334 or I3M17.fsa_assembly.RAST.CDS.3850 or I3M17.fsa_assembly.RAST.CDS.59 or I3M17.fsa_assembly.RAST.CDS.980 or I3M17.fsa_assembly.RAST.CDS.3924 or I3M17.fsa_assembly.RAST.CDS.1942 or I3M17.fsa_assembly.RAST.CDS.4542) or I3M17.fs

164. Phospholipase A1 phosphatidate n C18 0 periplasm (I3M17_Kbase.sbml_R_rxn09128_c0)
   H2O + 1 2 dioctadecanoyl sn glycerol 3 phosphate <=> H plus + ocdca + 2 octadecanoyl sn glycerol 3 phosphate  (cytosol_0)
   Note: PROTEIN_ASSOCIATION:I3M17.fsa_assembly.RAST.CDS.254

165. 10 methyl trans undec 2 enoyl ACP NAD plus oxidoreductase A specific (I3M17_Kbase.sbml_R_rxn05448_c0)
   H plus + NADH + 10 methyl trans undec 2 enoyl ACP => NAD + 10 methyl undecanoyl ACP  (cytosol_0)
   Note: PROTEIN_ASSOCIATION:I3M17.fsa_assembly.RAST.CDS.4736

166. 6 methyl trans hept 2 enoyl ACP NAD plus oxidoreductase A specific (I3M17_Kbase.sbml_R_rxn05446_c0)
   H plus + NADH + 6 methyl trans hept 2 enoyl ACP => NAD + 6 methyl heptanoyl ACP  (cytosol_0)
   Note: PROTEIN_ASSOCIATION:I3M17.fsa_assembly.RAST.CDS.4736

167. S Adenosyl L methionine uroporphyrin III C methyltransferase (I3M17_Kbase.sbml_R_rxn02774_c0)
   NAD + Precorrin 2 <=> 2 H plus + NADH + Sirohydrochlorin  (cytosol_0)
   Note: PROTEIN_ASSOCIATION:I3M17.fsa_assembly.RAST.CDS.2175

168. Guanylate kinase (I3M17_Kbase.sbml_R_rxn09562_c0)
   H plus + dATP + GMP <=> GDP + dADP  (cytosol_0)
   Note: PROTEIN_ASSOCIATION:I3M17.fsa_assembly.RAST.CDS.2985

169. dATP cytidine 5 phosphotransferase (I3M17_Kbase.sbml_R_rxn01128_c0)
   Cytidine + dATP <=> H plus + CMP + dADP  (cytosol_0)
   Note: PROTEIN_ASSOCIATION:I3M17.fsa_assembly.RAST.CDS.4935

170. 2 3 Dihydroxy 3 methylpentanoate NADP plus oxidoreductase isomerizing (I3M17_Kbase.sbml_R_rxn03435_c0)
   NADP + 2 3 Dihydroxy 3 methylvalerate <=> H plus + NADPH + R 3 Hydroxy 3 methyl 2 oxopentanoate  (cytosol_0)
   Note: PROTEIN_ASSOCIATION:I3M17.fsa_assembly.RAST.CDS.4742

171. isohexadecanoyl phosphatidylserine decarboxylase (I3M17_Kbase.sbml_R_rxn10237_c0)
   2 H plus + Diisohexadecanoylphosphatidylserine => CO2 + Diisohexadecanoylphosphatidylethanolamine  (cytosol_0)
   Note: PROTEIN_ASSOCIATION:I3M17.fsa_assembly.RAST.CDS.4776

172. Shikimate NADP plus 3 oxidoreductase (I3M17_Kbase.sbml_R_rxn01740_c0)
   NADP + Shikimate <=> H plus + NADPH + 3 Dehydroshikimate  (cytosol_0)
   Note: PROTEIN_ASSOCIATION:I3M17.fsa_assembly.RAST.CDS.4812

173. Decanoyl acyl carrier protein malonyl CoA C acyltransferasedecarboxylating oxoacyl and enoyl reducing (I3M17_Kbase.sbml_R_rxn05327_c0)
   2 H plus + NADH + 2E Decenoyl acp => NAD + Decanoyl ACP  (cytosol_0)
   Note: PROTEIN_ASSOCIATION:I3M17.fsa_assembly.RAST.CDS.4736

174. Decanoyl acyl carrier protein malonyl acyl carrier protein C acyltransferase decarboxylating (I3M17_Kbase.sbml_R_rxn05348_c0)
   Malonyl acyl carrierprotein + Decanoyl ACP => CO2 + ACP + 3 oxododecanoyl acp  (cytosol_0)
   Note: PROTEIN_ASSOCIATION:(I3M17.fsa_assembly.RAST.CDS.722 or I3M17.fsa_assembly.RAST.CDS.4843)

175. 3R 3 Hydroxydodecanoyl acyl carrier protein NADP plus oxidoreductase (I3M17_Kbase.sbml_R_rxn05340_c0)
   NADP + D 3 Hydroxydodecanoyl acp <=> NADPH + 3 oxododecanoyl acp  (cytosol_0)
   Note: PROTEIN_ASSOCIATION:I3M17.fsa_assembly.RAST.CDS.1653

176. acetyl CoA acyl carrier protein S acetyltransferase (I3M17_Kbase.sbml_R_rxn05349_c0)
   Acetyl CoA + ACP <=> CoA + Acetyl ACP  (cytosol_0)
   Note: PROTEIN_ASSOCIATION:I3M17.fsa_assembly.RAST.CDS.723

177. Acyl acyl carrier protein malonyl acyl carrier protein C acyltransferase decarboxylating (I3M17_Kbase.sbml_R_rxn05347_c0)
   Malonyl acyl carrierprotein + Acetyl ACP => CO2 + ACP + Acetoacetyl ACP  (cytosol_0)
   Note: PROTEIN_ASSOCIATION:(I3M17.fsa_assembly.RAST.CDS.4843 or I3M17.fsa_assembly.RAST.CDS.722)

178. 3R 3 Hydroxybutanoyl acyl carrier protein NADP plus oxidoreductase (I3M17_Kbase.sbml_R_rxn05339_c0)
   NADP + R 3 Hydroxybutanoyl acyl carrier protein <=> NADPH + Acetoacetyl ACP  (cytosol_0)
   Note: PROTEIN_ASSOCIATION:I3M17.fsa_assembly.RAST.CDS.1653

179. acyl acyl carrier protein synthetase n C14 1 (I3M17_Kbase.sbml_R_rxn08015_c0)
   ATP + ACP + tetradecenoate => PPi + 2 H plus + AMP + Tetradecenoyl ACP  (cytosol_0)
   Note: PROTEIN_ASSOCIATION:I3M17.fsa_assembly.RAST.CDS.723

180. D Glycerate NADP plus 2 oxidoreductase (I3M17_Kbase.sbml_R_rxn01013_c0)
   NADP + Glycerate <=> H plus + NADPH + Hydroxypyruvate  (cytosol_0)
   Note: PROTEIN_ASSOCIATION:I3M17.fsa_assembly.RAST.CDS.4305

181. N 5 Phospho D ribosylformimino 5 amino 1 5 phospho D ribosyl 4 imidazolecarboxamide ketol isomerase (I3M17_Kbase.sbml_R_rxn03175_c0)
   H plus + phosphoribosylformiminoaicar phosphate <=> phosphoribulosylformimino AICAR phosphate  (cytosol_0)
   Note: PROTEIN_ASSOCIATION:I3M17.fsa_assembly.RAST.CDS.5183

182. R04558 (I3M17_Kbase.sbml_R_rxn03135_c0)
   L Glutamine + phosphoribulosylformimino AICAR phosphate => 2 H plus + L Glutamate + D erythro imidazol glycerol phosphate + AICAR  (cytosol_0)
   Note: PROTEIN_ASSOCIATION:(I3M17.fsa_assembly.RAST.CDS.5182 or I3M17.fsa_assembly.RAST.CDS.5184)

183. 10 Formyltetrahydrofolate L glutamate ligase ADP forming (I3M17_Kbase.sbml_R_rxn01210_c0)
   ATP + L Glutamate + 10 Formyltetrahydrofolate => H plus + ADP + Phosphate + 10 Formyl THF L glutamate  (cytosol_0)
   Note: PROTEIN_ASSOCIATION:(I3M17.fsa_assembly.RAST.CDS.316 and I3M17.fsa_assembly.RAST.CDS.316)

184. 2 Dehydro 3 deoxy D gluconate NAD plus 5 oxidoreductase (I3M17_Kbase.sbml_R_rxn01124_c0)
   NAD + 2 keto 3 deoxygluconate <=> H plus + NADH + 2 5 Diketo 3 deoxy D gluconate  (cytosol_0)
   Note: PROTEIN_ASSOCIATION:I3M17.fsa_assembly.RAST.CDS.142

185. L glutamate NAD plus oxidoreductase deaminating (I3M17_Kbase.sbml_R_rxn00182_c0)
   NAD + H2O + L Glutamate <=> H plus + NADH + 2 Oxoglutarate + NH3  (cytosol_0)
   Note: PROTEIN_ASSOCIATION:I3M17.fsa_assembly.RAST.CDS.1922

186. L Alanine 2 oxoglutarate aminotransferase (I3M17_Kbase.sbml_R_rxn00191_c0)
   2 Oxoglutarate + L Alanine <=> L Glutamate + Pyruvate  (cytosol_0)
   Note: PROTEIN_ASSOCIATION:I3M17.fsa_assembly.RAST.CDS.4295

187. UTP pyruvate 2 O phosphotransferase (I3M17_Kbase.sbml_R_rxn00460_c0)
   Pyruvate + UTP => H plus + UDP + Phosphoenolpyruvate  (cytosol_0)
   Note: PROTEIN_ASSOCIATION:I3M17.fsa_assembly.RAST.CDS.725

188. 2R O phospho 3 sulfolactate sulfo lyase (I3M17_Kbase.sbml_R_rxn07307_c0)
   Phosphoenolpyruvate + Sulfite => 2R Phosphosulfolactate  (cytosol_0)
   Note: PROTEIN_ASSOCIATION:I3M17.fsa_assembly.RAST.CDS.4810

189. Phosphoenolpyruvate 3 phosphoshikimate 5 O 1 carboxyvinyl transferase (I3M17_Kbase.sbml_R_rxn02476_c0)
   Phosphoenolpyruvate + 3 phosphoshikimate <=> Phosphate + 5 O 1 Carboxyvinyl 3 phosphoshikimate  (cytosol_0)
   Note: PROTEIN_ASSOCIATION:I3M17.fsa_assembly.RAST.CDS.2913

190. 5 O 1 Carboxyvinyl 3 phosphoshikimate phosphate lyase chorismate forming (I3M17_Kbase.sbml_R_rxn01255_c0)
   5 O 1 Carboxyvinyl 3 phosphoshikimate => Phosphate + Chorismate  (cytosol_0)
   Note: PROTEIN_ASSOCIATION:I3M17.fsa_assembly.RAST.CDS.3401

191. Chorismate pyruvate lyase amino accepting (I3M17_Kbase.sbml_R_rxn00727_c0)
   L Glutamine + Chorismate => H plus + L Glutamate + Pyruvate + Anthranilate  (cytosol_0)
   Note: PROTEIN_ASSOCIATION:(I3M17.fsa_assembly.RAST.CDS.1551 and (I3M17.fsa_assembly.RAST.CDS.2717 or I3M17.fsa_assembly.RAST.CDS.1552))

192. CTP pyruvate 2 O phosphotransferase (I3M17_Kbase.sbml_R_rxn00411_c0)
   CTP + Pyruvate => H plus + CDP + Phosphoenolpyruvate  (cytosol_0)
   Note: PROTEIN_ASSOCIATION:I3M17.fsa_assembly.RAST.CDS.725

193. Phosphoenolpyruvate D erythrose 4 phosphate C 1 carboxyvinyltransferase phosphate hydrolysing 2 carboxy 2 oxoethyl forming (I3M17_Kbase.sbml_R_rxn01332_c0)
   Phosphoenolpyruvate + H2O + D Erythrose4 phosphate => Phosphate + DAHP  (cytosol_0)
   Note: PROTEIN_ASSOCIATION:(I3M17.fsa_assembly.RAST.CDS.2915 or I3M17.fsa_assembly.RAST.CDS.1558)

194. 2 Dehydro 3 deoxy D arabino heptonate 7 phosphate phosphate lyase cyclyzing (I3M17_Kbase.sbml_R_rxn02212_c0)
   DAHP => Phosphate + 5 Dehydroquinate  (cytosol_0)
   Note: PROTEIN_ASSOCIATION:(I3M17.fsa_assembly.RAST.CDS.2914 or I3M17.fsa_assembly.RAST.CDS.4546)

195. 3 Dehydroquinate hydro lyase (I3M17_Kbase.sbml_R_rxn02213_c0)
   5 Dehydroquinate => H2O + 3 Dehydroshikimate  (cytosol_0)
   Note: PROTEIN_ASSOCIATION:I3M17.fsa_assembly.RAST.CDS.2599

196. dATP pyruvate 2 O phosphotransferase (I3M17_Kbase.sbml_R_rxn00840_c0)
   Pyruvate + dATP <=> H plus + Phosphoenolpyruvate + dADP  (cytosol_0)
   Note: PROTEIN_ASSOCIATION:I3M17.fsa_assembly.RAST.CDS.725

197. thiosulfate cyanide sulfurtranserase (I3M17_Kbase.sbml_R_rxn01416_c0)
   H2S2O3 + HCN <=> H plus + Sulfite + Thiocyanate  (cytosol_0)
   Note: PROTEIN_ASSOCIATION:I3M17.fsa_assembly.RAST.CDS.1652

198. L Valine NAD plus oxidoreductasedeaminating (I3M17_Kbase.sbml_R_rxn01045_c0)
   NAD + H2O + L Valine <=> H plus + NADH + 3 Methyl 2 oxobutanoate + NH3  (cytosol_0)
   Note: PROTEIN_ASSOCIATION:I3M17.fsa_assembly.RAST.CDS.3490

199. N acetylmuramate 6 phosphate hydro lyase N acetyl D glucosamine 6 phosphate forming (I3M17_Kbase.sbml_R_rxn08044_c0)
   H2O + MurNAc 6 phosphate <=> H plus + D Lactate + N Acetyl D glucosamine 6 phosphate  (cytosol_0)
   Note: PROTEIN_ASSOCIATION:(I3M17.fsa_assembly.RAST.CDS.3478 or I3M17.fsa_assembly.RAST.CDS.4854)

200. Biotinyl 5 AMP apo carboxylase ligase AMP forming (I3M17_Kbase.sbml_R_rxn06864_c0)
   Biotinyl 5 AMP + Apo carboxylase <=> H plus + AMP + Holo carboxylase  (cytosol_0)
   Note: PROTEIN_ASSOCIATION:I3M17.fsa_assembly.RAST.CDS.1870

201. Ferrocytochrome c oxygen oxidoreductase (I3M17_Kbase.sbml_R_rxn00058_c0)
   4 H plus + O2 + 4 Cytochrome c2 plus => 2 H2O + 4 Cytochrome c3 plus  (cytosol_0)
   Note: PROTEIN_ASSOCIATION:(I3M17.fsa_assembly.RAST.CDS.4427 or I3M17.fsa_assembly.RAST.CDS.4424 or I3M17.fsa_assembly.RAST.CDS.4428 or I3M17.fsa_assembly.RAST.CDS.4423)

202. nitric oxide ferricytochrome c oxidoreductase (I3M17_Kbase.sbml_R_rxn00567_c0)
   H2O + NO + Cytochrome c3 plus <=> 2 H plus + Nitrite + Cytochrome c2 plus  (cytosol_0)
   Note: PROTEIN_ASSOCIATION:I3M17.fsa_assembly.RAST.CDS.1042

203. apolipoprotein N acyltransferase phosphatidylethanolamine periplasm (I3M17_Kbase.sbml_R_rxn08119_c0)
   applipoprotein + phosphatidylethanolamine dihexadecanoyl <=> H plus + Lipoprotein + 2 Acyl sn glycero 3 phosphoethanolamine n C16 0  (cytosol_0)
   Note: PROTEIN_ASSOCIATION:(I3M17.fsa_assembly.RAST.CDS.5351 or I3M17.fsa_assembly.RAST.CDS.5351)

204. L Tryptophan decarboxy lyase (I3M17_Kbase.sbml_R_rxn00484_c0)
   H plus + L Tryptophan => CO2 + Tryptamine  (cytosol_0)
   Note: PROTEIN_ASSOCIATION:I3M17.fsa_assembly.RAST.CDS.2335

205. L arginine carboxy lyase agmatine forming (I3M17_Kbase.sbml_R_rxn00405_c0)
   H plus + L Arginine => CO2 + Agmatine  (cytosol_0)
   Note: PROTEIN_ASSOCIATION:I3M17.fsa_assembly.RAST.CDS.3715

206. Agmatine amidinohydrolase (I3M17_Kbase.sbml_R_rxn00858_c0)
   H2O + Agmatine => Putrescine + Urea  (cytosol_0)
   Note: PROTEIN_ASSOCIATION:I3M17.fsa_assembly.RAST.CDS.1980

207. Agmatine iminohydrolase (I3M17_Kbase.sbml_R_rxn01029_c0)
   H2O + Agmatine => NH3 + N Carbamoylputrescine  (cytosol_0)
   Note: PROTEIN_ASSOCIATION:(I3M17.fsa_assembly.RAST.CDS.35 or I3M17.fsa_assembly.RAST.CDS.3066)

208. N Carbamoylputrescine amidohydrolase (I3M17_Kbase.sbml_R_rxn00853_c0)
   2 H plus + H2O + N Carbamoylputrescine => CO2 + NH3 + Putrescine  (cytosol_0)
   Note: PROTEIN_ASSOCIATION:I3M17.fsa_assembly.RAST.CDS.36

209. prephenate hydro lyase decarboxylating phenylpyruvate forming (I3M17_Kbase.sbml_R_rxn01000_c0)
   H plus + Prephenate => CO2 + H2O + Phenylpyruvate  (cytosol_0)
   Note: PROTEIN_ASSOCIATION:(I3M17.fsa_assembly.RAST.CDS.2912 or I3M17.fsa_assembly.RAST.CDS.2915)

210. L Phenylalanine 2 oxoglutarate aminotransferase (I3M17_Kbase.sbml_R_rxn00493_c0)
   2 Oxoglutarate + L Phenylalanine <=> L Glutamate + Phenylpyruvate  (cytosol_0)
   Note: PROTEIN_ASSOCIATION:(I3M17.fsa_assembly.RAST.CDS.2911 or I3M17.fsa_assembly.RAST.CDS.1405 or (I3M17.fsa_assembly.RAST.CDS.2911 or I3M17.fsa_assembly.RAST.CDS.1292 or I3M17.fsa_assembly.RAST.CDS.2462 or I3M17.fsa_assembly.RAST.CDS.3572))

211. acetyl CoA L glutamate N acetyltransferase (I3M17_Kbase.sbml_R_rxn00192_c0)
   Acetyl CoA + L Glutamate => H plus + CoA + N Acetyl L glutamate  (cytosol_0)
   Note: PROTEIN_ASSOCIATION:(I3M17.fsa_assembly.RAST.CDS.3710 or (I3M17.fsa_assembly.RAST.CDS.1528 or I3M17.fsa_assembly.RAST.CDS.1430 or I3M17.fsa_assembly.RAST.CDS.3438 or I3M17.fsa_assembly.RAST.CDS.2024 or I3M17.fsa_assembly.RAST.CDS.2450 or I3M17.fsa_assembly.RAST.CDS.3853 or I3M17.fsa_assembly.RAST.CDS.4985 or I3M17.fsa_assembly.RAST.CDS.4182 or I3M17.fsa_assembly.RAST.CDS.618 or I3M17.fsa_assembly.RAST.CDS.742 or I3M17.fsa_assembly.RAST.CDS.2500 or I3M17.fsa_assembly.RAST.CDS.954))

212. apolipoprotein N acyltransferase phosphatidylglycerol periplasm (I3M17_Kbase.sbml_R_rxn08120_c0)
   applipoprotein + Phosphatidylglycerol dihexadecanoyl <=> H plus + Lipoprotein + 2 Acyl sn glycero 3 phosphoglycerol hexadecanoyl  (cytosol_0)
   Note: PROTEIN_ASSOCIATION:(I3M17.fsa_assembly.RAST.CDS.5351 or I3M17.fsa_assembly.RAST.CDS.5351)

213. Glycerate NADP plus oxidoreductase (I3M17_Kbase.sbml_R_rxn01281_c0)
   NADP + Glycerate <=> H plus + NADPH + Tartronate semialdehyde  (cytosol_0)
   Note: PROTEIN_ASSOCIATION:I3M17.fsa_assembly.RAST.CDS.169

214. dUTP cytidine 5 phosphotransferase (I3M17_Kbase.sbml_R_rxn01706_c0)
   Cytidine + dUTP <=> H plus + CMP + dUDP  (cytosol_0)
   Note: PROTEIN_ASSOCIATION:I3M17.fsa_assembly.RAST.CDS.4935

215. Phosphatidylserine decarboxylase n C12 0 (I3M17_Kbase.sbml_R_rxn09197_c0)
   2 H plus + phosphatidylserine didodecanoyl => CO2 + phosphatidylethanolamine didodecanoyl  (cytosol_0)
   Note: PROTEIN_ASSOCIATION:I3M17.fsa_assembly.RAST.CDS.4776

216. 5 10 Methenyltetrahydrofolate 5 hydrolase decyclizing (I3M17_Kbase.sbml_R_rxn01211_c0)
   H2O + 5 10 Methenyltetrahydrofolate <=> H plus + 10 Formyltetrahydrofolate  (cytosol_0)
   Note: PROTEIN_ASSOCIATION:I3M17.fsa_assembly.RAST.CDS.4892

217. Butyryl acyl carrier protein malonyl CoA C acyltransferasedecarboxylating oxoacyl and enoyl reducing (I3M17_Kbase.sbml_R_rxn05322_c0)
   2 H plus + NADH + But 2 enoyl acyl carrier protein => NAD + Butyryl ACP  (cytosol_0)
   Note: PROTEIN_ASSOCIATION:I3M17.fsa_assembly.RAST.CDS.4736

218. anteisopentadecanoyl phosphatidylserine decarboxylase (I3M17_Kbase.sbml_R_rxn10236_c0)
   2 H plus + Dianteisopentadecanoylphosphatidylserine => CO2 + Dianteisopentadecanoylphosphatidylethanolamine  (cytosol_0)
   Note: PROTEIN_ASSOCIATION:I3M17.fsa_assembly.RAST.CDS.4776

219. ATP dGMP phosphotransferase (I3M17_Kbase.sbml_R_rxn01509_c0)
   H plus + ATP + dGMP <=> ADP + dGDP  (cytosol_0)
   Note: PROTEIN_ASSOCIATION:I3M17.fsa_assembly.RAST.CDS.2985

220. ATP dGDP phosphotransferase (I3M17_Kbase.sbml_R_rxn01353_c0)
   ATP + dGDP <=> ADP + dGTP  (cytosol_0)
   Note: PROTEIN_ASSOCIATION:I3M17.fsa_assembly.RAST.CDS.2529

221. dGTP uridine 5 phosphotransferase (I3M17_Kbase.sbml_R_rxn01370_c0)
   Uridine + dGTP <=> H plus + UMP + dGDP  (cytosol_0)
   Note: PROTEIN_ASSOCIATION:I3M17.fsa_assembly.RAST.CDS.4935

222. dTDP 6 deoxy L mannose NADP plus 4 oxidoreductase (I3M17_Kbase.sbml_R_rxn03269_c0)
   NADP + GDP L rhamnose <=> H plus + NADPH + GDP 4 oxo L rhamnose  (cytosol_0)
   Note: PROTEIN_ASSOCIATION:I3M17.fsa_assembly.RAST.CDS.4278

223. Phosphatidylserine decarboxylase n C16 1 (I3M17_Kbase.sbml_R_rxn09201_c0)
   2 H plus + phosphatidylserine dihexadec 9 enoyl => CO2 + phosphatidylethanolamine dihexadec 9enoyl  (cytosol_0)
   Note: PROTEIN_ASSOCIATION:I3M17.fsa_assembly.RAST.CDS.4776

224. R08210 (I3M17_Kbase.sbml_R_rxn08352_c0)
   H plus + NADH + 1 Hydroxy 2 methyl 2 butenyl 4 diphosphate => NAD + H2O + DMAPP  (cytosol_0)
   Note: PROTEIN_ASSOCIATION:(I3M17.fsa_assembly.RAST.CDS.4620 or I3M17.fsa_assembly.RAST.CDS.3393)

225. GPPSYN RXN (I3M17_Kbase.sbml_R_rxn01213_c0)
   Isopentenyldiphosphate + DMAPP => PPi + H plus + Geranyldiphosphate  (cytosol_0)
   Note: PROTEIN_ASSOCIATION:Unknown

226. L Kynurenine hydrolase (I3M17_Kbase.sbml_R_rxn00728_c0)
   H2O + L Kynurenine <=> H plus + L Alanine + Anthranilate  (cytosol_0)
   Note: PROTEIN_ASSOCIATION:I3M17.fsa_assembly.RAST.CDS.2544

227. methionyl aminopeptidase (I3M17_Kbase.sbml_R_rxn12644_c0)
   H2O + ala L Thr L <=> L Alanine + L Threonine  (cytosol_0)
   Note: PROTEIN_ASSOCIATION:(I3M17.fsa_assembly.RAST.CDS.3628 or I3M17.fsa_assembly.RAST.CDS.4394 or I3M17.fsa_assembly.RAST.CDS.2940)

228. RXN0 6976c (I3M17_Kbase.sbml_R_rxn12639_c0)
   H2O + Ala Gln <=> L Alanine + L Glutamine  (cytosol_0)
   Note: PROTEIN_ASSOCIATION:(I3M17.fsa_assembly.RAST.CDS.2940 or I3M17.fsa_assembly.RAST.CDS.4394 or I3M17.fsa_assembly.RAST.CDS.3628)

229. UDP N acetylmuramate L alanine ligase ADP forming (I3M17_Kbase.sbml_R_rxn02286_c0)
   ATP + L Alanine + UDP MurNAc => H plus + ADP + Phosphate + UDP N acetylmuramoyl L alanine  (cytosol_0)
   Note: PROTEIN_ASSOCIATION:I3M17.fsa_assembly.RAST.CDS.2824

230. aldehyde dehydrogenase glyoxylate NAD (I3M17_Kbase.sbml_R_rxn05734_c0)
   NAD + H2O + Glyoxalate <=> 2 H plus + NADH + Oxalate  (cytosol_0)
   Note: PROTEIN_ASSOCIATION:(I3M17.fsa_assembly.RAST.CDS.3724 or I3M17.fsa_assembly.RAST.CDS.785 or I3M17.fsa_assembly.RAST.CDS.481)

231. 3R 3 Hydroxydecanoyl acyl carrier protein NADP plus oxidoreductase (I3M17_Kbase.sbml_R_rxn05338_c0)
   NADP + R 3 Hydroxydecanoyl acyl carrier protein <=> H plus + NADPH + 3 oxodecanoyl acp  (cytosol_0)
   Note: PROTEIN_ASSOCIATION:I3M17.fsa_assembly.RAST.CDS.1653

232. 3 Isopropylmalate NAD plus oxidoreductase (I3M17_Kbase.sbml_R_rxn03062_c0)
   NAD + 3 Isopropylmalate <=> H plus + NADH + 2 isopropyl 3 oxosuccinate  (cytosol_0)
   Note: PROTEIN_ASSOCIATION:I3M17.fsa_assembly.RAST.CDS.4737

233. Nicotinate nucleotide pyrophosphate phosphoribosyltransferase carboxylating (I3M17_Kbase.sbml_R_rxn02402_c0)
   H plus + PRPP + Quinolinate => PPi + CO2 + Nicotinate ribonucleotide  (cytosol_0)
   Note: PROTEIN_ASSOCIATION:I3M17.fsa_assembly.RAST.CDS.2259

234. Nicotinate D ribonucleotide phosphohydrolase (I3M17_Kbase.sbml_R_rxn02400_c0)
   H2O + Nicotinate ribonucleotide => Phosphate + Nicotinate D ribonucleoside  (cytosol_0)
   Note: PROTEIN_ASSOCIATION:(I3M17.fsa_assembly.RAST.CDS.1838 or (I3M17.fsa_assembly.RAST.CDS.4344 or I3M17.fsa_assembly.RAST.CDS.2837))

235. Nicotinate D ribonucleoside orthophosphate ribosyltransferase (I3M17_Kbase.sbml_R_rxn01647_c0)
   Phosphate + Nicotinate D ribonucleoside <=> H plus + Ribose 1 phosphate + Niacin  (cytosol_0)
   Note: PROTEIN_ASSOCIATION:(I3M17.fsa_assembly.RAST.CDS.2829 or I3M17.fsa_assembly.RAST.CDS.3408)

236. Lactaldehyde NAD plus oxidoreductase (I3M17_Kbase.sbml_R_rxn01831_c0)
   NAD + D Lactaldehyde <=> H plus + NADH + 2 Oxopropanal  (cytosol_0)
   Note: PROTEIN_ASSOCIATION:(I3M17.fsa_assembly.RAST.CDS.4305 or I3M17.fsa_assembly.RAST.CDS.4305)

237. L phenylalanine carboxy lyase phenylethylamine forming (I3M17_Kbase.sbml_R_rxn00497_c0)
   H plus + L Phenylalanine => CO2 + Phenethylamine  (cytosol_0)
   Note: PROTEIN_ASSOCIATION:I3M17.fsa_assembly.RAST.CDS.2335

238. sn Glycerol 3 phosphate NAD plus 2 oxidoreductase (I3M17_Kbase.sbml_R_rxn00611_c0)
   NAD + Glycerol 3 phosphate <=> H plus + NADH + Glycerone phosphate  (cytosol_0)
   Note: PROTEIN_ASSOCIATION:I3M17.fsa_assembly.RAST.CDS.2812

239. L Proline NADP plus 5 oxidoreductase (I3M17_Kbase.sbml_R_rxn00931_c0)
   NADP + L Proline <=> 2 H plus + NADPH + 1 Pyrroline 5 carboxylate  (cytosol_0)
   Note: PROTEIN_ASSOCIATION:I3M17.fsa_assembly.RAST.CDS.1894

240. L Isoleucine NAD plus oxidoreductasedeaminating (I3M17_Kbase.sbml_R_rxn01573_c0)
   NAD + H2O + L Isoleucine <=> H plus + NADH + NH3 + 3MOP  (cytosol_0)
   Note: PROTEIN_ASSOCIATION:I3M17.fsa_assembly.RAST.CDS.3490

241. 5 6 7 8 tetrahydrobiopterin NAD plus oxidoreductase (I3M17_Kbase.sbml_R_rxn01313_c0)
   H plus + NADH + Dihydrobiopterin <=> NAD + Tetrahydrobiopterin  (cytosol_0)
   Note: PROTEIN_ASSOCIATION:(I3M17.fsa_assembly.RAST.CDS.2394 or I3M17.fsa_assembly.RAST.CDS.11 or I3M17.fsa_assembly.RAST.CDS.3198)

242. L Phenylalanine tetrahydrobiopterin oxygen oxidoreductase 4 hydroxylating (I3M17_Kbase.sbml_R_rxn01315_c0)
   L Phenylalanine + O2 + Tetrahydrobiopterin => H2O + L Tyrosine + Dihydrobiopterin  (cytosol_0)
   Note: PROTEIN_ASSOCIATION:I3M17.fsa_assembly.RAST.CDS.1563

243. Gly Try aminopeptidase (I3M17_Kbase.sbml_R_rxn12847_c0)
   H2O + Gly Tyr <=> Glycine + L Tyrosine  (cytosol_0)
   Note: PROTEIN_ASSOCIATION:(I3M17.fsa_assembly.RAST.CDS.3628 or I3M17.fsa_assembly.RAST.CDS.4394 or I3M17.fsa_assembly.RAST.CDS.2940)

244. RXN0 6983c (I3M17_Kbase.sbml_R_rxn12646_c0)
   H2O + Gly Gln <=> Glycine + L Glutamine  (cytosol_0)
   Note: PROTEIN_ASSOCIATION:(I3M17.fsa_assembly.RAST.CDS.3628 or I3M17.fsa_assembly.RAST.CDS.4394 or I3M17.fsa_assembly.RAST.CDS.2940)

245. Gly Cys aminopeptidase (I3M17_Kbase.sbml_R_rxn12844_c0)
   H2O + Gly Cys <=> Glycine + L Cysteine  (cytosol_0)
   Note: PROTEIN_ASSOCIATION:(I3M17.fsa_assembly.RAST.CDS.4394 or I3M17.fsa_assembly.RAST.CDS.2940 or I3M17.fsa_assembly.RAST.CDS.3628)

246. methionyl aminopeptidase (I3M17_Kbase.sbml_R_rxn12634_c0)
   H2O + gly glu L <=> Glycine + L Glutamate  (cytosol_0)
   Note: PROTEIN_ASSOCIATION:(I3M17.fsa_assembly.RAST.CDS.2940 or I3M17.fsa_assembly.RAST.CDS.4394 or I3M17.fsa_assembly.RAST.CDS.3628)

247. N2 Acetyl L ornithine L glutamate N acetyltransferase (I3M17_Kbase.sbml_R_rxn01636_c0)
   L Glutamate + N Acetylornithine <=> N Acetyl L glutamate + Ornithine  (cytosol_0)
   Note: PROTEIN_ASSOCIATION:I3M17.fsa_assembly.RAST.CDS.3710

248. N2 Acetyl L ornithine amidohydrolase (I3M17_Kbase.sbml_R_rxn00469_c0)
   H2O + N Acetylornithine <=> Ornithine + Acetate  (cytosol_0)
   Note: PROTEIN_ASSOCIATION:I3M17.fsa_assembly.RAST.CDS.2580

249. UDP 3 O 3R 3 hydroxymyristoyl N acetylglucosamine amidohydrolase (I3M17_Kbase.sbml_R_rxn03146_c0)
   H2O + UDP 3 O beta hydroxymyristoyl N acetylglucosamine <=> Acetate + UDP 3 O beta hydroxymyristoyl D glucosamine  (cytosol_0)
   Note: PROTEIN_ASSOCIATION:I3M17.fsa_assembly.RAST.CDS.2049

250. N acetyl L citrulline amidohydrolase (I3M17_Kbase.sbml_R_rxn15972_c0)
   H2O + N Acetyl L citrulline <=> Acetate + Citrulline  (cytosol_0)
   Note: PROTEIN_ASSOCIATION:I3M17.fsa_assembly.RAST.CDS.2580

251. 3R 3 hydroxymyristoyl acyl carrier protein UDP 3 O 3R 3 hydroxymyristoyl alpha D glucosamine N acetyltransferase (I3M17_Kbase.sbml_R_rxn06723_c0)
   UDP 3 O beta hydroxymyristoyl D glucosamine + HMA => ACP + UDP 2 3 bis3 hydroxytetradecanoylglucosamine  (cytosol_0)
   Note: PROTEIN_ASSOCIATION:I3M17.fsa_assembly.RAST.CDS.2048

252. UDP 2 3 bis3 hydroxytetradecanoylglucosamine 2 3 bis 3 hydroxytetradecanoyl alpha D glucosaminyl 1 phosphate 2 3 bis3 hydroxytetradecanoyl glucosaminyltransferase (I3M17_Kbase.sbml_R_rxn03159_c0)
   UDP 2 3 bis3 hydroxytetradecanoylglucosamine + Lipid X <=> UDP + Lipid A disaccharide  (cytosol_0)
   Note: PROTEIN_ASSOCIATION:I3M17.fsa_assembly.RAST.CDS.4903

253. ATP 2 3 2 3 tetrakis3 hydroxytetradecanoyl D glucosaminyl beta D 1 6 glucosaminyl alpha phosphate 4 O phosphotransferase (I3M17_Kbase.sbml_R_rxn03181_c0)
   ATP + Lipid A disaccharide => H plus + ADP + Lipid IVA  (cytosol_0)
   Note: PROTEIN_ASSOCIATION:I3M17.fsa_assembly.RAST.CDS.1625

254. R04326 (I3M17_Kbase.sbml_R_rxn03005_c0)
   2 H plus + Tetrahydrofolate + N Formyl GAR <=> H2O + 5 10 Methenyltetrahydrofolate + GAR  (cytosol_0)
   Note: PROTEIN_ASSOCIATION:I3M17.fsa_assembly.RAST.CDS.4704

255. 5 10 methylenetetrahydrofolate NADP plus oxidoreductase (I3M17_Kbase.sbml_R_rxn00907_c0)
   NADP + 5 10 Methylenetetrahydrofolate <=> NADPH + 5 10 Methenyltetrahydrofolate  (cytosol_0)
   Note: PROTEIN_ASSOCIATION:I3M17.fsa_assembly.RAST.CDS.4892

256. S Aminomethyldihydrolipoylprotein 6S tetrahydrofolate aminomethyltransferase ammonia forming (I3M17_Kbase.sbml_R_rxn01652_c0)
   H2O + 5 10 Methenyltetrahydrofolate <=> H plus + 5 Formyltetrahydrofolate  (cytosol_0)
   Note: PROTEIN_ASSOCIATION:I3M17.fsa_assembly.RAST.CDS.2234

257. isopentadecanoyl phosphatidylserine decarboxylase (I3M17_Kbase.sbml_R_rxn10235_c0)
   2 H plus + Diisopentadecanoylphosphatidylserine => CO2 + Diisopentadecanoylphosphatidylethanolamine  (cytosol_0)
   Note: PROTEIN_ASSOCIATION:I3M17.fsa_assembly.RAST.CDS.4776

258. S hydroxydecanoyl CoA NAD plus oxidoreductase (I3M17_Kbase.sbml_R_rxn03244_c0)
   NAD + S Hydroxydecanoyl CoA <=> H plus + NADH + 3 Oxodecanoyl CoA  (cytosol_0)
   Note: PROTEIN_ASSOCIATION:I3M17.fsa_assembly.RAST.CDS.2671

259. D Altronate NAD plus 3 oxidoreductase (I3M17_Kbase.sbml_R_rxn01857_c0)
   NAD + D Altronate <=> H plus + NADH + D Tagaturonate  (cytosol_0)
   Note: PROTEIN_ASSOCIATION:(I3M17.fsa_assembly.RAST.CDS.4054 or I3M17.fsa_assembly.RAST.CDS.4054)

260. meso 2 6 diaminoheptanedioate carboxy lyase L lysine forming (I3M17_Kbase.sbml_R_rxn00313_c0)
   H plus + meso 2 6 Diaminopimelate => CO2 + L Lysine  (cytosol_0)
   Note: PROTEIN_ASSOCIATION:(I3M17.fsa_assembly.RAST.CDS.2172 or I3M17.fsa_assembly.RAST.CDS.5174 or I3M17.fsa_assembly.RAST.CDS.5171)

261. L leucine NAD plus oxidoreductase deaminating (I3M17_Kbase.sbml_R_rxn00804_c0)
   NAD + H2O + L Leucine <=> H plus + NADH + NH3 + 4MOP  (cytosol_0)
   Note: PROTEIN_ASSOCIATION:I3M17.fsa_assembly.RAST.CDS.3490

262. S 3 hydroxyacyl CoA NAD plus oxidoreductase (I3M17_Kbase.sbml_R_rxn04750_c0)
   4 H plus + NAD + 3S 3 Hydroxyadipyl CoA <=> NADH + 3 Oxoadipyl CoA  (cytosol_0)
   Note: PROTEIN_ASSOCIATION:I3M17.fsa_assembly.RAST.CDS.4197

263. Octanoyl acyl carrier protein malonyl CoA C acyltransferasedecarboxylating oxoacyl and enoyl reducing (I3M17_Kbase.sbml_R_rxn05325_c0)
   H plus + NADH + 2E Octenoyl acp => NAD + Octanoyl ACP  (cytosol_0)
   Note: PROTEIN_ASSOCIATION:I3M17.fsa_assembly.RAST.CDS.4736

264. Octanoyl acyl carrier protein malonyl acyl carrier protein C acyltransferase decarboxylating (I3M17_Kbase.sbml_R_rxn05343_c0)
   Malonyl acyl carrierprotein + Octanoyl ACP => CO2 + ACP + 3 oxodecanoyl acp  (cytosol_0)
   Note: PROTEIN_ASSOCIATION:(I3M17.fsa_assembly.RAST.CDS.4843 or I3M17.fsa_assembly.RAST.CDS.722)

265. acyl acyl carrier protein synthetase n C10 0 (I3M17_Kbase.sbml_R_rxn08021_c0)
   ATP + ACP + Decanoate => PPi + H plus + AMP + Decanoyl ACP  (cytosol_0)
   Note: PROTEIN_ASSOCIATION:I3M17.fsa_assembly.RAST.CDS.723

266. 1 octadec 7 enoyl sn glycerol 3 phosphate O acyltransferase n C18 1 (I3M17_Kbase.sbml_R_rxn08089_c0)
   H plus + Octadecenoyl ACP + 1 octadec 11 enoyl sn glycerol 3 phosphate => ACP + 1 2 dioctadec 11 enoyl sn glycerol 3 phosphate  (cytosol_0)
   Note: PROTEIN_ASSOCIATION:I3M17.fsa_assembly.RAST.CDS.2131

267. 3 oxo glutaryl acp methyl ester synthase (I3M17_Kbase.sbml_R_rxn47768_c0)
   Malonyl acyl carrierprotein + Malonyl acp methyl ester <=> CO2 + ACP + 3 Ketoglutaryl ACP methyl ester  (cytosol_0)
   Note: PROTEIN_ASSOCIATION:(I3M17.fsa_assembly.RAST.CDS.722 or I3M17.fsa_assembly.RAST.CDS.4843)

268. octanoyl GcvH transferase (I3M17_Kbase.sbml_R_rxn23336_c0)
   Octanoyl ACP + Gcv H <=> H plus + ACP + Octanoylated Gcv H  (cytosol_0)
   Note: PROTEIN_ASSOCIATION:I3M17.fsa_assembly.RAST.CDS.3569

269. 11 methyl trans dodec 2 enoyl ACP NAD plus oxidoreductase A specific (I3M17_Kbase.sbml_R_rxn05442_c0)
   H plus + NADH + 11 methyl trans dodec 2 enoyl ACP => NAD + 11 methyl dodecanoyl ACP  (cytosol_0)
   Note: PROTEIN_ASSOCIATION:I3M17.fsa_assembly.RAST.CDS.4736

270. gamma glutamyltranspeptidase family protein (I3M17_Kbase.sbml_R_rxn02792_c0)
   H plus + L Glutamate + L 3 Cyanoalanine => CO2 + H2O + gamma Glutamyl 3 aminopropiononitrile  (cytosol_0)
   Note: PROTEIN_ASSOCIATION:(I3M17.fsa_assembly.RAST.CDS.491 or I3M17.fsa_assembly.RAST.CDS.3171)

271. 4 fumarylacetoacetate fumarylhydrolase (I3M17_Kbase.sbml_R_rxn00993_c0)
   H plus + Fumarate + Acetoacetate <=> H2O + Fumarylacetoacetate  (cytosol_0)
   Note: PROTEIN_ASSOCIATION:(I3M17.fsa_assembly.RAST.CDS.1424 or I3M17.fsa_assembly.RAST.CDS.4677 or I3M17.fsa_assembly.RAST.CDS.466)

272. 6 7 Dimethyl 8 1 D ribityllumazine 6 7 dimethyl 8 1 D ribityllumazine 2 3 butanediyltransferase (I3M17_Kbase.sbml_R_rxn00048_c0)
   H plus + 2 6 7 Dimethyl 8 1 D ribityllumazine => Riboflavin + 4 1 D Ribitylamino 5 aminouracil  (cytosol_0)
   Note: PROTEIN_ASSOCIATION:I3M17.fsa_assembly.RAST.CDS.655

273. 5 amino 6 D ribitylaminouracil butanedionetransferase (I3M17_Kbase.sbml_R_rxn03080_c0)
   3 4 dihydroxy 2 butanone4 phosphate + 4 1 D Ribitylamino 5 aminouracil => H plus + 2 H2O + Phosphate + 6 7 Dimethyl 8 1 D ribityllumazine  (cytosol_0)
   Note: PROTEIN_ASSOCIATION:I3M17.fsa_assembly.RAST.CDS.2263

274. Phosphatidylserine decarboxylase n C16 0 (I3M17_Kbase.sbml_R_rxn09200_c0)
   2 H plus + phosphatidylserine dihexadecanoyl => CO2 + phosphatidylethanolamine dihexadecanoyl  (cytosol_0)
   Note: PROTEIN_ASSOCIATION:I3M17.fsa_assembly.RAST.CDS.4776

275. GDP L fucose NADP plus 4 oxidoreductase 3 5 epimerizing (I3M17_Kbase.sbml_R_rxn03962_c0)
   NADP + GDP L fucose <=> H plus + NADPH + GDP 4 dehydro D rhamnose  (cytosol_0)
   Note: PROTEIN_ASSOCIATION:I3M17.fsa_assembly.RAST.CDS.565

276. L Glutamate NADP plus oxidoreductase deaminating (I3M17_Kbase.sbml_R_rxn00184_c0)
   NADP + H2O + L Glutamate <=> H plus + NADPH + 2 Oxoglutarate + NH3  (cytosol_0)
   Note: PROTEIN_ASSOCIATION:((I3M17.fsa_assembly.RAST.CDS.1922 or I3M17.fsa_assembly.RAST.CDS.3089) or I3M17.fsa_assembly.RAST.CDS.2617 or (I3M17.fsa_assembly.RAST.CDS.128 or I3M17.fsa_assembly.RAST.CDS.2616 or I3M17.fsa_assembly.RAST.CDS.4373))

277. N2 Acetyl L ornithine 2 oxoglutarate aminotransferase (I3M17_Kbase.sbml_R_rxn01637_c0)
   2 Oxoglutarate + N Acetylornithine <=> L Glutamate + 2 Acetamido 5 oxopentanoate  (cytosol_0)
   Note: PROTEIN_ASSOCIATION:I3M17.fsa_assembly.RAST.CDS.3708

278. 5 Glutamyl peptide amino acid 5 glutamyltransferase (I3M17_Kbase.sbml_R_rxn02791_c0)
   L Glutamate + L 3 Cyanoalanine <=> H2O + gamma Glutamyl beta cyanoalanine  (cytosol_0)
   Note: PROTEIN_ASSOCIATION:(I3M17.fsa_assembly.RAST.CDS.3171 or I3M17.fsa_assembly.RAST.CDS.491)

279. L glutamate tRNAGlu ligase AMP forming (I3M17_Kbase.sbml_R_rxn06937_c0)
   ATP + L Glutamate + tRNA Glu => PPi + H plus + AMP + L Glutamyl tRNA Glu  (cytosol_0)
   Note: PROTEIN_ASSOCIATION:(I3M17.fsa_assembly.RAST.CDS.3506 or I3M17.fsa_assembly.RAST.CDS.3506)

280. glycerol 3 phosphate acyltransferase C18 1 (I3M17_Kbase.sbml_R_rxn08552_c0)
   2 H plus + Glycerol 3 phosphate + Octadecenoyl ACP => ACP + 1 octadec 11 enoyl sn glycerol 3 phosphate  (cytosol_0)
   Note: PROTEIN_ASSOCIATION:I3M17.fsa_assembly.RAST.CDS.2813

281. 2 5 Diamino 6 hydroxy 4 5 phosphoribosylamino pyrimidine 2 aminohydrolase (I3M17_Kbase.sbml_R_rxn02475_c0)
   H plus + H2O + 2 5 Diamino 6 5 phosphoribosylamino 4 pyrimidineone => NH3 + 5 Amino 6 5 phosphoribosylaminouracil  (cytosol_0)
   Note: PROTEIN_ASSOCIATION:I3M17.fsa_assembly.RAST.CDS.4835

282. 5 amino 6 5 phosphoribitylaminouracil NADP plus 1 oxidoreductase (I3M17_Kbase.sbml_R_rxn02474_c0)
   NADP + 5 Amino 6 5 phosphoribitylaminouracil <=> H plus + NADPH + 5 Amino 6 5 phosphoribosylaminouracil  (cytosol_0)
   Note: PROTEIN_ASSOCIATION:I3M17.fsa_assembly.RAST.CDS.4835

283. D Glucitol NAD plus 2 oxidoreductase (I3M17_Kbase.sbml_R_rxn00634_c0)
   NAD + Sorbitol <=> H plus + NADH + D Fructose  (cytosol_0)
   Note: PROTEIN_ASSOCIATION:(I3M17.fsa_assembly.RAST.CDS.4244 or I3M17.fsa_assembly.RAST.CDS.1721)

284. L Alanine NAD plus oxidoreductase deaminating (I3M17_Kbase.sbml_R_rxn00278_c0)
   NAD + H2O + L Alanine <=> H plus + NADH + NH3 + Pyruvate  (cytosol_0)
   Note: PROTEIN_ASSOCIATION:(I3M17.fsa_assembly.RAST.CDS.2043 or I3M17.fsa_assembly.RAST.CDS.3540 or I3M17.fsa_assembly.RAST.CDS.3001)

285. GTP pyruvate 2 O phosphotransferase (I3M17_Kbase.sbml_R_rxn00304_c0)
   GTP + Pyruvate => H plus + Phosphoenolpyruvate + GDP  (cytosol_0)
   Note: PROTEIN_ASSOCIATION:I3M17.fsa_assembly.RAST.CDS.725